UDP-N-acetylmuramoyl-pentapeptide biosynthesis I (meso-diaminopimelate containing) in Parabacteroides merdae ATCC 43184
Subsystem of Generated by homology with MetaCyc database (JunGeng/Microbiota-D3), a genome-scale metabolic model of Parabacteroides merdae ATCC 43184. It holds 5 reactions and 5 genes.

reaction | equation | compartment | EC | gene rule | PMID
GLUTRACE-RXN: glutamate racemase | L-glutamate ⇌ D-glutamate | system | 5.1.1.3 | murI [WP_005637335.1] | -
UDP-NACMURALA-GLU-LIG-RXN: UDP-N-acetylmuramoylalanine--D-glutamate ligase;UDP-N-acetylmuramoyl-L-alaninemdashD-glutamate ligase | ATP + UDP-N-acetyl-alpha-D-muramoyl-L-alanine + D-glutamate → ADP + H+ + phosphate + UDP-N-acetyl-alpha-D-muramoyl-L-alanyl-D-glutamate | system | 6.3.2.9 | WP_005634305.1 | -
UDPNACETYLGLUCOSAMENOLPYRTRANS-RXN: UDP-N-acetylglucosamine 1-carboxyvinyltransferase;UDP-N-acetylglucosamine enolpyruvyl transferase | phosphoenolpyruvate + UDP-N-acetyl-alpha-D-glucosamine → phosphate + UDP-N-acetyl-alpha-D-glucosamine-enolpyruvate | system | 2.5.1.7 | murA [WP_005641366.1] | -
UDPNACETYLMURAMATEDEHYDROG-RXN: UDP-N-acetylenolpyruvylglucosamine reductase;UDP-N-acetylenolpyruvoylglucosamine reductase | NADPH + H+ + UDP-N-acetyl-alpha-D-glucosamine-enolpyruvate → NADP+ + UDP-N-acetyl-alpha-D-muramate | system | 1.3.1.98 | murB [WP_005635147.1] | -
UDP-NACMUR-ALA-LIG-RXN: UDP-N-acetylmuramatemdashL-alanine ligase;UDP-N-acetylmuramate--L-alanine ligase;UDP-N-acetylmuramoyl--L-alanine ligase | ATP + L-alanine + UDP-N-acetyl-alpha-D-muramate → ADP + UDP-N-acetyl-alpha-D-muramoyl-L-alanine + H+ + phosphate | system | 6.3.2.8 | murC [WP_005634298.1] | -